AGORA2 Salmonella enterica subsp enterica serovar Agona str 38 O 03: NAD metabolism
Organism: Salmonella enterica subsp enterica serovar Agona str 38 O 03
20 reactions and 30 genes.

- L-aspartate + Water + O2 → Hydrogen peroxide + Ammonium + Oxaloacetate in the cytosol. L-aspartate oxidase (EC 1.4.3.16), encoded by WP_000989185.1 or SA38_RS11020.
- L-aspartate + Fumarate → proton + Iminoaspartate + Succinate in the cytosol. L-aspartate oxidase (EC 1.4.3.16), no gene assigned.
- Dihydroxyacetone phosphate + Iminoaspartate → 2 Water + hydrogenphosphate + quinolinate(2-) in the cytosol. quinolinate synthase (EC 4.1.99.-), encoded by 1265621.3.3437.peg.
- 2 proton + 5-Phospho-alpha-D-ribose 1-diphosphate + quinolinate(2-) → Carbon dioxide + Nicotinate D-ribonucleotide + Diphosphate in the cytosol. Nicotinate-Nucleotide Diphosphorylase (Carboxylating) (EC 2.4.2.19), encoded by 1265621.3.785.peg.
- ATP + proton + Nicotinate D-ribonucleotide → Deamino-NAD+ + Diphosphate in the cytosol. Nicotinate-Nucleotide Adenylyltransferase (EC 2.7.7.1, 2.7.7.18), encoded by 1265621.3.441_4.peg.
- ATP + Deamino-NAD+ + Ammonium → AMP + proton + Nicotinamide adenine dinucleotide + Diphosphate in the cytosol. NAD synthase (nh3) (EC 6.3.1.5, 6.3.5.1), encoded by 1265621.3.4232.peg.
- ATP + Deamino-NAD+ + L-glutamine + Water → AMP + L-glutamate + proton + Nicotinamide adenine dinucleotide + Diphosphate in the cytosol. NAD Synthase (Glutamine-Hydrolysing) (EC 6.3.5.1), encoded by WP_000970051.1.
- 5,6-Dimethylbenzimidazole + Nicotinate D-ribonucleotide → N1-(5-Phospho-alpha-D-ribosyl)-5,6-dimethylbenzimidazole + proton + Nicotinate in the cytosol. Nicotinate-nucleotide dimethylbenzimidazole phosphoribosyltransferase (EC 2.4.2.21), encoded by WP_001193986.1 or SA38_RS24390.
- proton + Nicotinate + 5-Phospho-alpha-D-ribose 1-diphosphate → Nicotinate D-ribonucleotide + Diphosphate in the cytosol. NAPRTase (EC 2.4.2.11), encoded by SA38_RS14460 or WP_000191407.1.
- Water + Nicotinate D-ribonucleotide → Nicotinate D-ribonucleoside + hydrogenphosphate in the cytosol. Nicotinate D-Ribonucleotide Phosphohydrolase (EC 3.1.3.-, 3.1.3.5), encoded by SA38_RS23675 or SA38_RS22895 or SA38_RS19620.
- proton + Nicotinate + alpha-D-Ribose 1-phosphate ⇌ Nicotinate D-ribonucleoside + hydrogenphosphate in the cytosol. nucleotide phosphatase (EC 2.4.2.1), encoded by SA38_RS23370 or (WP_000224864.1 or WP_001119748.1).
- L-aspartate + O2 → Hydrogen peroxide + proton + Iminoaspartate in the cytosol. L-aspartate oxidase (EC 1.4.3.16), encoded by 1265621.3.897.peg.
- ATP + Nicotinamide adenine dinucleotide → ADP + proton + Nicotinamide adenine dinucleotide phosphate in the cytosol. NAD Kinase (EC 2.7.1.23), encoded by SA38_RS18545.
- dTTP + Nicotinamide adenine dinucleotide → dTDP + proton + Nicotinamide adenine dinucleotide phosphate in the cytosol. NAD kinase (dTTP) (EC 2.7.1.23), encoded by SA38_RS18545.
- Water + Nicotinamide adenine dinucleotide phosphate → Nicotinamide adenine dinucleotide + hydrogenphosphate in the cytosol. NADP phosphatase (EC 3.1.3.-, 3.1.3.1, 3.1.3.2), encoded by WP_000830109.1.
- ATP + proton + NMN → Nicotinamide adenine dinucleotide + Diphosphate in the cytosol. nicotinamide-nucleotide adenylyltransferase (EC 2.7.7.1, 2.7.7.18), encoded by SA38_RS23415 or SA38_RS09070.
- ADP + proton + NMN → ATP + N-Ribosylnicotinamide in the cytosol. NMN phosphatase (EC 3.1.3.2), encoded by SA38_RS23415 or SA38_RS23730.
- hydrogenphosphate + N-Ribosylnicotinamide ⇌ proton + Nicotinamide + alpha-D-Ribose 1-phosphate in the cytosol. Purine-Nucleoside Phosphorylase (EC 2.4.2.-, 2.4.2.1), encoded by SA38_RS23370 or SA38_RS21265 or (WP_000224864.1 or WP_001119748.1).
- Water + Nicotinamide → Nicotinate + Ammonium in the cytosol. nicotinamidase (EC 3.5.1.19), encoded by SA38_RS26085.
- Nicotinamide adenine dinucleotide + Nicotinamide adenine dinucleotide phosphate - reduced ⇌ Nicotinamide adenine dinucleotide - reduced + Nicotinamide adenine dinucleotide phosphate in the cytosol. NAD(P) transhydrogenase (B-specific) (EC 1.6.1.1), encoded by (SA38_RS22965 or WP_001120791.1) or SA38_RS17965 or (SA38_RS17960 or WP_000014056.1).